blankName (saracardoso/Metabolic_Models): Transport reactions (part 19 of 22)
Organism: Homo sapiens
4034 reactions and 586 genes.

- 13-cis-retinoate [cytosol] <-> 13-cis-retinoate [extracellular]. Transport of 13-Cis-Retinoate, no gene assigned.
- 9-cis-retinoate [cytosol] <-> 9-cis-retinoate [extracellular]. Transport of 9-Cis-Retinoate, no gene assigned.
- 2,5-dihydroxybenzoate [cytosol] <-> 2,5-dihydroxybenzoate [extracellular]. 2, 5-Dihydroxybenzoate Diffusion, Cytosol, no gene assigned.
- formyl-N-acetyl-5-methoxykynurenamine [cytosol] <-> formyl-N-acetyl-5-methoxykynurenamine [extracellular]. Formyl-N-Acetyl-5-Methoxykynurenamine Diffusion, Cytosol, no gene assigned.
- peroxynitrite [cytosol] <-> peroxynitrite [extracellular]. Peroxynitrite Diffusion, Cytosol, no gene assigned. PMID 19267456.
- homocysteine-thiolactone [cytosol] <-> homocysteine-thiolactone [extracellular]. Transport of HomocysteineThiolactone, no gene assigned. PMID 22406444.
- ATP [cytosol] + gamma-glutamyl-cysteine [cytosol] + H2O [cytosol] -> ADP [cytosol] + H+ [cytosol] + Pi [cytosol] + gamma-glutamyl-cysteine [extracellular]. Transport (ATP-Dependent) into Extracellular Space, no gene assigned. PMID 12897433.
- melatonin [cytosol] -> melatonin [extracellular]. Melatonin Diffusion, Cytosol, no gene assigned. PMID 15649735.
- 6-hydroxymelatonin [cytosol] -> 6-hydroxymelatonin [extracellular]. 6-Hydroxymelatonin Diffusion, Cytosol, no gene assigned.
- picolinic acid [cytosol] <-> picolinic acid [extracellular]. Assumed Passive Diffusion into Extracellular Space, no gene assigned.
- uroporphyrin I [cytosol] <-> uroporphyrin I [extracellular]. Assumed Passive Diffusion into Extracellular Space, no gene assigned.
- porphobilinogen [cytosol] <-> porphobilinogen [extracellular]. Assumed Passive Diffusion into Extracellular Space, no gene assigned.
- propane-1,2-diol [cytosol] <-> propane-1,2-diol [extracellular]. Assumed Passive Diffusion into Extracellular Space, no gene assigned.
- S-adenosylmethioninamine [cytosol] -> S-adenosylmethioninamine [extracellular]. Assumed Passive Diffusion into Extracellular Space, no gene assigned. PMID 12031851. Closed in the default model.
- L-xylulose [cytosol] <-> L-xylulose [extracellular]. Assumed Passive Diffusion into Extracellular Space, no gene assigned.
- D-xylulose [cytosol] <-> D-xylulose [extracellular]. Assumed Passive Diffusion into Extracellular Space, no gene assigned.
- D-gluconic acid [cytosol] <-> D-gluconic acid [extracellular]. Assumed Passive Diffusion into Extracellular Space, no gene assigned.
- malonic-dialdehyde [cytosol] <-> malonic-dialdehyde [extracellular]. Assumed Passive Diffusion into Extracellular Space, no gene assigned. PMID 7132582.
- imidazole-4-acetate [extracellular] <-> imidazole-4-acetate [cytosol]. Assumed Passive Diffusion into Extracellular Space, no gene assigned.
- sphinganine [extracellular] <-> sphinganine [cytosol]. Passive Diffusion into Extracellular Space, no gene assigned. PMID 16009329, 25133174.
- sphinganine [cytosol] -> sphinganine [endoplasmic reticulum]. MAR08737, no gene assigned. MetaNetX MNXR104483. Closed in the default model.
- 2-arachidonoylglycerol [cytosol] <-> 2-arachidonoylglycerol [extracellular]. Assumed Passive Diffusion into Extracellular Space, no gene assigned. PMID 16808043, 25817877.
- 12,13-hydroxyoctadec-9(z)-enoate [cytosol] + ATP [cytosol] + H2O [cytosol] -> ADP [cytosol] + H+ [cytosol] + Pi [cytosol] + 12,13-hydroxyoctadec-9(z)-enoate [extracellular]. Transport (ATP-Dependent) into Extracellular Space, no gene assigned. PMID 9831619, 5555776, 23104810.
- 9,10-hydroxyoctadec-12(Z)-enoate [cytosol] + ATP [cytosol] + H2O [cytosol] -> ADP [cytosol] + H+ [cytosol] + Pi [cytosol] + 9,10-hydroxyoctadec-12(Z)-enoate [extracellular]. Transport (ATP-Dependent) into Extracellular Space, no gene assigned. PMID 9831619, 5555776, 23104810.
- fructose-1,6-bisphosphate [cytosol] <-> fructose-1,6-bisphosphate [extracellular]. Transport to Extracellular Space, no gene assigned.
- cocaine [extracellular] <-> cocaine [cytosol]. Transport of Cocaine, no gene assigned.
- cocaine [cytosol] -> cocaine [endoplasmic reticulum]. Transport of Cocaine, Endoplasmic Reticulum, no gene assigned. Closed in the default model.
- 5-amino-2-oxopentanoic acid [peroxisome] <-> 5-amino-2-oxopentanoic acid [cytosol]. Transport of 5-Amino-2-Oxopentanoic Acid, Peroxisome, no gene assigned.
- 5-amino-2-oxopentanoic acid [cytosol] <-> 5-amino-2-oxopentanoic acid [extracellular]. Transport of 5-Amino-2-Oxopentanoic Acid, Extracellular, no gene assigned.
- lanosterol [endoplasmic reticulum] -> lanosterol [cytosol]. Transport of Lanosterol, Endoplasmic Reticulum, no gene assigned. Closed in the default model.
- lanosterol [cytosol] -> lanosterol [extracellular]. Transport of Lanosterol, no gene assigned. PMID 10998465. MetaNetX MNXR101014.
- Dopamine 4-O-Sulphate [cytosol] -> Dopamine 4-O-Sulphate [extracellular]. Dopamine 4-0-Sulfate Transport (Diffusion), no gene assigned. PMID 23826355.
- ATP [cytosol] + H2O [cytosol] + Dopamine-4-O-Glucuronide [cytosol] -> ADP [cytosol] + H+ [cytosol] + Pi [cytosol] + Dopamine-4-O-Glucuronide [extracellular]. Dopamine 4-O-Glucuronide Transport (EC 3.6.3.44), encoded by ABCC1.
- ATP [cytosol] + H2O [cytosol] + Dopamine-3-O-Glucuronide [cytosol] -> ADP [cytosol] + H+ [cytosol] + Pi [cytosol] + Dopamine-3-O-Glucuronide [extracellular]. Dopamine 3-O-Glucuronide Transport (EC 3.6.3.44), encoded by ABCC1. PMID 8640791.
- 5-S-glutathionyl-L-dopa [cytosol] + ATP [cytosol] + H2O [cytosol] -> ADP [cytosol] + H+ [cytosol] + Pi [cytosol] + 5-S-glutathionyl-L-dopa [extracellular]. Transport of 5-S-Glutathionyl-L-Dopa (EC 3.6.3.44), encoded by RALBP1 or ABCC1. PMID 9164836.
- 5-S-cysteinyldopa [cytosol] -> 5-S-cysteinyldopa [extracellular]. Transport of 5-S-Cysteinyldopa, no gene assigned. Closed in the default model.
- ATP [cytosol] + H2O [cytosol] + 4-S-Glutathionyl-5,6-Dihydroxyindoline [cytosol] -> ADP [cytosol] + H+ [cytosol] + Pi [cytosol] + 4-S-Glutathionyl-5,6-Dihydroxyindoline [extracellular]. Transport of 4-S-Glutathionyl-5, 6-Dihydroxyindoline, no gene assigned. Closed in the default model.
- 5-S-Cysteinyldopamine [cytosol] -> 5-S-Cysteinyldopamine [extracellular]. Transport of 5-S-Cysteinyldopamine, no gene assigned. Closed in the default model.
- 5-S-glutathionyl-dopamine [cytosol] + ATP [cytosol] + H2O [cytosol] -> ADP [cytosol] + H+ [cytosol] + Pi [cytosol] + 5-S-glutathionyl-dopamine [extracellular]. Transport of 5-S-Glutathionyl-Dopamine (EC 3.6.3.44), encoded by RALBP1 or ABCC1.
- 6,7-dihydroxy-1,2,3,4-tetrahydroisoquinoline [cytosol] -> 6,7-dihydroxy-1,2,3,4-tetrahydroisoquinoline [extracellular]. Transport of 6, 7-Dihydroxy-1, 2, 3, 4-Tetrahydroisoquinoline, no gene assigned. PMID 8420138. Closed in the default model.
- 1,2-dehydrosalsolinol [cytosol] -> 1,2-dehydrosalsolinol [extracellular]. Transport of 6, 7-Dihydroxy-1, 2, 3, 4-Tetrahydroisoquinoline, no gene assigned. PMID 8420138. Closed in the default model.
- GA1 [extracellular] -> GA1 [lysosome]. Ganglioside Ga1 (Asialo Gm1) Endocytosis, no gene assigned.
- Galactosyl Glucosyl Ceramide [extracellular] -> Galactosyl Glucosyl Ceramide [Golgi apparatus]. Lactosylceramide Endocytosis, no gene assigned. Closed in the default model.
- Galactosyl Glucosyl Ceramide [extracellular] -> Galactosyl Glucosyl Ceramide [lysosome]. Lactosylceramide Endocytosis, no gene assigned. Closed in the default model.
- GD3 [extracellular] -> GD3 [Golgi apparatus]. Ganglioside Gd3 Endocytosis, no gene assigned.
- GD3 [extracellular] -> GD3 [lysosome]. Ganglioside Gd3 Endocytosis, no gene assigned. Closed in the default model.
- GD3 [lysosome] -> GD3 [cytosol]. Transport of Gd3, Lysosomal, no gene assigned.
- Ganglioside Gm1 [extracellular] -> Ganglioside Gm1 [lysosome]. Ganglioside Gm1 Endocytosis, no gene assigned. Closed in the default model.
- GM2 [extracellular] -> GM2 [Golgi apparatus]. Ganglioside Gm2 Endocytosis, no gene assigned.
- GM2 [extracellular] -> GM2 [lysosome]. Ganglioside Gm2 Endocytosis, no gene assigned.
- 19-hydroxytestosterone [cytosol] -> 19-hydroxytestosterone [endoplasmic reticulum]. Omega Hydroxy Testosterone Transport, no gene assigned. Closed in the default model.
- UDP-galactose [cytosol] -> UDP-galactose [nucleus]. UDPgalactose Transport (Nuclear), no gene assigned. Closed in the default model.
- UDP-galactose [cytosol] -> UDP-galactose [endoplasmic reticulum]. UDPgalactose Transport, Endoplasmatic Reticulum, no gene assigned.
- (9Z,12Z,15Z,18Z)-tetracosatetraenoyl-CoA [cytosol] -> (9Z,12Z,15Z,18Z)-tetracosatetraenoyl-CoA [mitochondria]. Fatty Acid Intracellular Transport, Mitochondrial, no gene assigned. Closed in the default model.
- (6Z,9Z,12Z,15Z,18Z)-tetracosapentaenoyl-CoA [cytosol] -> (6Z,9Z,12Z,15Z,18Z)-tetracosapentaenoyl-CoA [mitochondria]. Fatty Acid Intracellular Transport, Mitochondrial, no gene assigned. Closed in the default model.
- (9Z,12Z,15Z,18Z,21Z)-tetracosapentaenoyl-CoA [cytosol] -> (9Z,12Z,15Z,18Z,21Z)-tetracosapentaenoyl-CoA [mitochondria]. Fatty Acid Intracellular Transport, Mitochondrial, no gene assigned. Closed in the default model.
- 3,4-Dihydroxyphenylethanol [extracellular] <-> 3,4-Dihydroxyphenylethanol [cytosol]. Transport of 3, 4-Dihydroxyphenylethanol via Passive Diffusion, no gene assigned.
- D-galactosyl-N-acylsphingosine [cytosol] -> D-galactosyl-N-acylsphingosine [endoplasmic reticulum]. Galactocerebroside Intracellular Transport, no gene assigned. Closed in the default model.
- D-galactosyl-N-acylsphingosine [cytosol] -> D-galactosyl-N-acylsphingosine [nucleus]. Galactocerebroside Intracellular Transport, no gene assigned. Closed in the default model.
- ceramide pool [cytosol] -> ceramide pool [nucleus]. Ceramide Transport Protei, no gene assigned. Closed in the default model.
- GD1a [Golgi apparatus] -> GD1a [cytosol]. Transport of Gd1A, no gene assigned.
- ADP [Golgi apparatus] + ATP [cytosol] -> ADP [cytosol] + ATP [Golgi apparatus]. ADP/ATP Transporter, Golgi, no gene assigned.
- GD1b [cytosol] <-> GD1b [lysosome]. Transport of Gd1B, no gene assigned.
- PAP [lysosome] -> PAP [cytosol]. Adenosine 3', 5'-Bisphosphate Lysosome Transport, no gene assigned. Closed in the default model.
- ATP [cytosol] + H2O [cytosol] + Cholic acid-24glucuronide, CA-24G [cytosol] -> ADP [cytosol] + H+ [cytosol] + Pi [cytosol] + Cholic acid-24glucuronide, CA-24G [extracellular]. Glucuronidated bile acid excretion (CA-24G), encoded by ABCC2 or ABCC3 or ABCG2. PMID 10529008, 25210150. Closed in the default model.
- Cholic acid-24glucuronide, CA-24G [cytosol] -> Cholic acid-24glucuronide, CA-24G [endoplasmic reticulum]. Glucuronidated Compound Transport (CA-24G), no gene assigned. Closed in the default model.
- ATP [cytosol] + H2O [cytosol] + Chenodeoxycholic acid-24glucuronide, CDCA-24G [cytosol] -> ADP [cytosol] + H+ [cytosol] + Pi [cytosol] + Chenodeoxycholic acid-24glucuronide, CDCA-24G [extracellular]. Glucuronidated bile acid excretion (CDCA-24G), encoded by ABCC2 or ABCB11 or ABCC3 or ABCG2. PMID 10529008, 25210150. Closed in the default model.
- Chenodeoxycholic acid-24glucuronide, CDCA-24G [cytosol] -> Chenodeoxycholic acid-24glucuronide, CDCA-24G [endoplasmic reticulum]. Glucuronidated Compound Transport (CDCA-24G), no gene assigned. Closed in the default model.
- ATP [cytosol] + H2O [cytosol] + Chenodeoxycholic acid-3glucuronide, CDCA-3G [cytosol] -> ADP [cytosol] + H+ [cytosol] + Pi [cytosol] + Chenodeoxycholic acid-3glucuronide, CDCA-3G [extracellular]. Glucuronidated bile acid excretion (CDCA-3G), encoded by ABCC2 or ABCB11 or ABCC3 or ABCG2. PMID 10529008, 25210150. Closed in the default model.
- Chenodeoxycholic acid-3glucuronide, CDCA-3G [cytosol] -> Chenodeoxycholic acid-3glucuronide, CDCA-3G [endoplasmic reticulum]. Glucuronidated Compound Transport (CDCA-3G), no gene assigned. Closed in the default model.
- ATP [cytosol] + H2O [cytosol] + Deoxycholic acid-24glucuronide, CDA-24G [cytosol] -> ADP [cytosol] + H+ [cytosol] + Pi [cytosol] + Deoxycholic acid-24glucuronide, CDA-24G [extracellular]. Glucuronidated bile acid excretion (DCA-24g), encoded by ABCC2 or ABCB11 or ABCC3 or ABCG2. PMID 10529008, 25210150. Closed in the default model.
- Deoxycholic acid-24glucuronide, CDA-24G [cytosol] -> Deoxycholic acid-24glucuronide, CDA-24G [endoplasmic reticulum]. Glucuronidated Compound Transport (DCA-24g), no gene assigned. Closed in the default model.
- ATP [cytosol] + H2O [cytosol] + Deoxycholic acid-3glucuronide, CDA-3G [cytosol] -> ADP [cytosol] + H+ [cytosol] + Pi [cytosol] + Deoxycholic acid-3glucuronide, CDA-3G [extracellular]. Glucuronidated bile acid excretion (DCA-3G), encoded by ABCC2 or ABCB11 or ABCC3 or ABCG2. PMID 10529008, 25210150. Closed in the default model.
- Deoxycholic acid-3glucuronide, CDA-3G [cytosol] -> Deoxycholic acid-3glucuronide, CDA-3G [endoplasmic reticulum]. Glucuronidated Compound Transport (DCA-3G), no gene assigned. Closed in the default model.
- ATP [cytosol] + H2O [cytosol] + Hyocholic acid-24glucuronide, HCA-24G [cytosol] -> ADP [cytosol] + H+ [cytosol] + Pi [cytosol] + Hyocholic acid-24glucuronide, HCA-24G [extracellular]. Glucuronidated bile acid excretion (HCA-24G), encoded by ABCC2 or ABCB11 or ABCC3 or ABCG2. PMID 10529008, 25210150. Closed in the default model.
- Hyocholic acid-24glucuronide, HCA-24G [cytosol] -> Hyocholic acid-24glucuronide, HCA-24G [endoplasmic reticulum]. Glucuronidated Compound Transport (HCA-24G), no gene assigned. Closed in the default model.
- ATP [cytosol] + H2O [cytosol] + Hyocholic acid-6glucuronide, HCA-6G [cytosol] -> ADP [cytosol] + H+ [cytosol] + Pi [cytosol] + Hyocholic acid-6glucuronide, HCA-6G [extracellular]. Glucuronidated bile acid excretion (HCA-6G), encoded by ABCC2 or ABCB11 or ABCC3 or ABCG2. PMID 10529008, 25210150. Closed in the default model.
- Hyocholic acid-6glucuronide, HCA-6G [cytosol] -> Hyocholic acid-6glucuronide, HCA-6G [endoplasmic reticulum]. Glucuronidated Compound Transport (HCA-6G), no gene assigned. Closed in the default model.
- ATP [cytosol] + H2O [cytosol] + Hyodeoxycholic acid-24glucuronide, HDCA-24G [cytosol] -> ADP [cytosol] + H+ [cytosol] + Pi [cytosol] + Hyodeoxycholic acid-24glucuronide, HDCA-24G [extracellular]. Glucuronidated bile acid excretion (HDCA-24G), encoded by ABCC2 or ABCB11 or ABCC3 or ABCG2. PMID 10529008, 25210150. Closed in the default model.
- Hyodeoxycholic acid-24glucuronide, HDCA-24G [cytosol] -> Hyodeoxycholic acid-24glucuronide, HDCA-24G [endoplasmic reticulum]. Glucuronidated Compound Transport (HDCA-24G), no gene assigned. Closed in the default model.
- ATP [cytosol] + H2O [cytosol] + Hyodeoxycholic acid-6glucuronide, HDCA-6G [cytosol] -> ADP [cytosol] + H+ [cytosol] + Pi [cytosol] + Hyodeoxycholic acid-6glucuronide, HDCA-6G [extracellular]. Glucuronidated bile acid excretion (HDCA-6G), encoded by ABCC2 or ABCB11 or ABCC3 or ABCG2. PMID 10529008, 25210150. Closed in the default model.
- Hyodeoxycholic acid-6glucuronide, HDCA-6G [cytosol] -> Hyodeoxycholic acid-6glucuronide, HDCA-6G [endoplasmic reticulum]. Glucuronidated Compound Transport (HDCA-6G), no gene assigned. Closed in the default model.
- ATP [cytosol] + H2O [cytosol] + Lithocholic acid-24glucuronide, CDCA-24G [cytosol] -> ADP [cytosol] + H+ [cytosol] + Pi [cytosol] + Lithocholic acid-24glucuronide, CDCA-24G [extracellular]. Glucuronidated bile acid excretion (LCA-24G), encoded by ABCC2 or ABCB11 or ABCC3 or ABCG2. PMID 10529008, 25210150. Closed in the default model.
- Lithocholic acid-24glucuronide, CDCA-24G [cytosol] -> Lithocholic acid-24glucuronide, CDCA-24G [endoplasmic reticulum]. Glucuronidated Compound Transport (LCA-24G), no gene assigned. Closed in the default model.
- ATP [cytosol] + H2O [cytosol] + Lithocholic acid-3glucuronide, CDCA-3G [cytosol] -> ADP [cytosol] + H+ [cytosol] + Pi [cytosol] + Lithocholic acid-3glucuronide, CDCA-3G [extracellular]. Glucuronidated bile acid excretion (LCA-3G), encoded by ABCC2 or ABCB11 or ABCC3 or ABCG2. PMID 10529008, 25210150. Closed in the default model.
- Lithocholic acid-3glucuronide, CDCA-3G [cytosol] -> Lithocholic acid-3glucuronide, CDCA-3G [endoplasmic reticulum]. Glucuronidated Compound Transport (LCA-3G), no gene assigned. Closed in the default model.
- hyodeoxycholate [cytosol] -> hyodeoxycholate [endoplasmic reticulum]. Bile salt transport (hyodeoxycholic acid), no gene assigned. PMID 15975683. Closed in the default model.
- 1-alpha,25-dihydroxyvitamin D2 [mitochondria] -> 1-alpha,25-dihydroxyvitamin D2 [cytosol]. 1A25HVITD2tm, no gene assigned. Closed in the default model.
- 1-alpha,25-dihydroxyvitamin D2 [cytosol] -> 1-alpha,25-dihydroxyvitamin D2 [extracellular]. 1A25HVITD2t, no gene assigned. Closed in the default model.
- dCMP [mitochondria] -> dCMP [cytosol]. DCMPtm, no gene assigned. Closed in the default model.
- H+ [inner mitochondria] -> H+ [mitochondria]. Htmi, encoded by SLC25A14 or UCP1 or SLC25A27 or UCP3 or UCP2. MetaNetX MNXR100765. Closed in the default model.
- biomass [cytosol] -> biomass [extracellular]. MAR10023, no gene assigned.
- acyl-CoA pool [cytosol] <-> acyl-CoA pool [peroxisome]. acyl-CoA pool transport (Cytosol to Peroxisome), no gene assigned.
- TAG-chylomicron pool [cytosol] -> TAG-chylomicron pool [extracellular]. TAG-chylomicron pool transport (Cytosol to Extracellular), no gene assigned.
- TAG-chylomicron pool [cytosol] <-> TAG-chylomicron pool [lysosome]. TAG-chylomicron pool transport (Cytosol to Lysosome), no gene assigned.
- 1,2-diacylglycerol-LD-PC pool [cytosol] -> 1,2-diacylglycerol-LD-PC pool [Golgi apparatus]. 1,2-diacylglycerol-LD-PC pool transport(Cytosol to Golgi apparatus), no gene assigned. Closed in the default model.
- 1,2-diacylglycerol-LD-PC pool [cytosol] -> 1,2-diacylglycerol-LD-PC pool [nucleus]. 1,2-diacylglycerol-LD-PC pool transport(Cytosol to Nucleus), no gene assigned. Closed in the default model.
- 1,2-diacylglycerol-LD-PC pool [cytosol] -> 1,2-diacylglycerol-LD-PC pool [extracellular]. 1,2-diacylglycerol-LD-PC pool transport(Cytosol to Extracellular), no gene assigned. Closed in the default model.
- 1,2-diacylglycerol-LD-PI pool [cytosol] -> 1,2-diacylglycerol-LD-PI pool [nucleus]. 1,2-diacylglycerol-LD-PI pool transport(Cytosol to Extracellular), no gene assigned. Closed in the default model.
- CDP-diacylglycerol-CL pool [cytosol] <-> CDP-diacylglycerol-CL pool [mitochondria]. CDP-diacylglycerol-CL pool transport(Cytosol to Mitochondria), no gene assigned.
- fatty acid-chylomicron pool [cytosol] -> fatty acid-chylomicron pool [extracellular]. fatty acid-chylomicron pool transport(Cytosol to Extracellular), no gene assigned. Closed in the default model.
- fatty acid-VLDL pool [cytosol] -> fatty acid-VLDL pool [extracellular]. fatty acid-VLDL pool transport(Cytosol to Extracellular), no gene assigned. Closed in the default model.
- phosphatidate-LD-PI pool [cytosol] -> phosphatidate-LD-PI pool [mitochondria]. phosphatidate-LD-PI pool transport(Cytosol to Mitochondria), no gene assigned. Closed in the default model.
- phosphatidate-LD-PI pool [cytosol] -> phosphatidate-LD-PI pool [endoplasmic reticulum]. phosphatidate-LD-PI pool transport(Cytosol to Endoplasmic reticulum), no gene assigned. Closed in the default model.
- [protein] [cytosol] <-> [protein] [endoplasmic reticulum]. protein transport (Cytosol to Endoplasmic reticulum), no gene assigned.
- N-formyl-L-glutamate [cytosol] -> N-formyl-L-glutamate [extracellular]. N-formyl-L-glutamate transport (Cytosol to Extracellular), no gene assigned. Closed in the default model.
- ATP [cytosol] + H2O [cytosol] + taurodehydrocholic acid [cytosol] -> ADP [cytosol] + H+ [cytosol] + Pi [cytosol] + taurodehydrocholic acid [extracellular]. MAR10100, encoded by ABCB11 or ABCC3. PMID 17404808, 19498215. Closed in the default model.
- ATP [cytosol] + H2O [cytosol] + taurohyocholic acid [cytosol] -> ADP [cytosol] + H+ [cytosol] + Pi [cytosol] + taurohyocholic acid [extracellular]. MAR10101, encoded by ABCB11 or ABCC3. PMID 17404808, 19498215. Closed in the default model.
- ATP [cytosol] + H2O [cytosol] + glycohyocholic acid [cytosol] -> ADP [cytosol] + H+ [cytosol] + Pi [cytosol] + glycohyocholic acid [extracellular]. MAR10102, encoded by ABCB11 or ABCC3. PMID 17404808, 19498215. Closed in the default model.
- ATP [cytosol] + H2O [cytosol] + glycodehydrocholic acid [cytosol] -> ADP [cytosol] + H+ [cytosol] + Pi [cytosol] + glycodehydrocholic acid [extracellular]. MAR10109, encoded by ABCB11 or ABCC3. PMID 17404808, 19498215. Closed in the default model.
- ATP [cytosol] + H2O [cytosol] + tauro-omega-muricholic acid [cytosol] -> ADP [cytosol] + H+ [cytosol] + Pi [cytosol] + tauro-omega-muricholic acid [extracellular]. MAR10117, encoded by ABCB11 or ABCC3. PMID 17404808, 19498215. Closed in the default model.
- ATP [cytosol] + H2O [cytosol] + glycohyodeoxycholic acid [cytosol] -> ADP [cytosol] + H+ [cytosol] + Pi [cytosol] + glycohyodeoxycholic acid [extracellular]. MAR10126, encoded by ABCB11 or ABCC3. PMID 17404808, 19498215. Closed in the default model.
- activation-ppara [nucleus] -> activation-ppara [cytosol]. MAR00025, encoded by ME1 or TRIB3 or SULT2A1 or HMGCS1 or G0S2 or SLC27A1 or GLIPR1 or RGL1 or TNFRSF21 or TIAM2 or PLIN2 or NPAS2 or TXNRD1. PMID 12505311, 14999402, 19710929, 17604218, 16476485, 18288277, 16503871, 10529898, 11330046. Closed in the default model.
- activation-ppara [cytosol] -> activation-ppara [nucleus]. MAR00030, encoded by PDK4 or ABCB4 or FAS or SREBF1 or SCD or PLTP or SULT2A1 or CBX1 or CPT1A or APOA5 or EHHADH or ACADM or APOA1 or SLC27A1 or HMGCS2 or FADS2 or CD36 or MTTP or PLIN2 or FADS1 or ACSL1 or UGT2B4 or CPT2 or APOA2 or ACOX1 or FABP1 or ABCA1 or PLIN1 or PEX11A or SLC27A4 or GPD1 or ANGPTL4 or FASN or LPL or CIDEA or PNPLA2 or DGAT1 or PDIA2 or CYP4A11 or ACACA. PMID 12505311, 14999402, 19710929, 17604218, 16476485, 18288277, 16503871, 10529898, 11330046. Closed in the default model.
- 7alpha,12alpha-dihydroxycholest-4-en-3-one [endoplasmic reticulum] + ATP [endoplasmic reticulum] + H2O [endoplasmic reticulum] -> 7alpha,12alpha-dihydroxycholest-4-en-3-one [cytosol] + ADP [endoplasmic reticulum] + H+ [endoplasmic reticulum] + Pi [endoplasmic reticulum]. MAR01592, no gene assigned. PMID 12543708. MetaNetX MNXR105428. Closed in the default model.
- 7alpha,12alpha-dihydroxycholest-4-en-3-one [cytosol] -> 7alpha,12alpha-dihydroxycholest-4-en-3-one [endoplasmic reticulum]. MAR01593, no gene assigned. PMID 12543708. MetaNetX MNXR105235. Closed in the default model.
- 7alpha,12alpha-dihydroxycholest-4-en-3-one [cytosol] + ATP [cytosol] + H2O [cytosol] -> ADP [cytosol] + H+ [cytosol] + Pi [cytosol] + 7alpha,12alpha-dihydroxycholest-4-en-3-one [extracellular]. Transport of 7Alpha, 12Alpha-Dihydroxycholest-4-En-3-One, Active Transport, encoded by ABCB11 or ABCC3 or ABCC11. PMID 19498215. Closed in the default model.
- guanidine [cytosol] -> guanidine [extracellular]. MAR09581, encoded by SLC22A3 or SLC22A1. Closed in the default model.
- guanidine [extracellular] + H+ [extracellular] -> guanidine [cytosol] + H+ [cytosol]. MAR09582, encoded by SLC47A1 or SLC47A2. Closed in the default model.
- metformin [cytosol] -> metformin [extracellular]. MAR09583, encoded by SLC22A2 or SLC22A1. Closed in the default model.
- H+ [extracellular] + metformin [extracellular] -> H+ [cytosol] + metformin [cytosol]. MAR09584, encoded by SLC47A1 or SLC47A2. Closed in the default model.
- cholesterol [cytosol] <-> cholesterol [extracellular]. MAR00018, encoded by NPC1L1. Rhea 39750, 39747; MetaNetX MNXR96700.
- cholesterol-ester pool [extracellular] -> cholesterol-ester pool [lysosome]. MAR00019, encoded by SCARB1.
- cholesterol-ester pool [lysosome] -> cholesterol-ester pool [endoplasmic reticulum]. MAR03597, no gene assigned. Closed in the default model.
- glycerol [cytosol] -> glycerol [extracellular]. MAR00444, encoded by AQP7 or AQP3 or AQP7B. PMID 9124577. Rhea 29678, 29675; MetaNetX MNXR100343. Closed in the default model.
- glycerol [extracellular] + H2O [extracellular] <-> glycerol [cytosol] + H2O [cytosol]. Water And Glycerol Transport by Aqp, encoded by AQP9 or AQP10 or AQP7 or AQP3.
- glycerol [cytosol] -> glycerol [mitochondria]. MAR00446, no gene assigned. PMID 9124577. Rhea 29678, 29675; MetaNetX MNXR100343. Closed in the default model.
- ATP [cytosol] + H2O [cytosol] + PE-LD pool [cytosol] -> ADP [cytosol] + H+ [cytosol] + PE-LD pool [extracellular] + Pi [cytosol]. MAR00469, no gene assigned. PMID 12663868, 16622704, 17404808. Closed in the default model.
- ATP [cytosol] + H2O [cytosol] + PE-LD pool [extracellular] -> ADP [cytosol] + H+ [cytosol] + PE-LD pool [cytosol] + Pi [cytosol]. Phosphatidylethanolamine Flippase (EC 3.6.3.1), encoded by ABCB4 or ATP8A1 or ATP10A. PMID 10198212, 10856717, 11353404. MetaNetX MNXR102477. Closed in the default model.
- PE-LD pool [cytosol] <-> PE-LD pool [mitochondria]. MAR08528, no gene assigned. MetaNetX MNXR102505.
- PE-LD pool [cytosol] -> PE-LD pool [endoplasmic reticulum]. MAR00464, no gene assigned. MetaNetX MNXR102505. Closed in the default model.
- ATP [cytosol] + H2O [cytosol] + PE-LD pool [cytosol] -> ADP [cytosol] + H+ [cytosol] + PE-LD pool [mitochondria] + Pi [cytosol]. Phosphatidylethanolamine Flippase (EC 3.6.3.1), encoded by ATP8A1 or ATP10A. PMID 10198212, 10856717, 11353404. MetaNetX MNXR102479. Closed in the default model.
- PE-LD pool [extracellular] <-> PE-LD pool [cytosol]. Phosphatidylethanolamine Transport (EC 2.3.1.12), no gene assigned. PMID 11591435, 12814641, 15599942, 1679347, 7487879, 8188243. MetaNetX MNXR102505.
- ATP [endoplasmic reticulum] + cholesterol [endoplasmic reticulum] + H2O [endoplasmic reticulum] -> ADP [endoplasmic reticulum] + cholesterol [cytosol] + H+ [endoplasmic reticulum] + Pi [endoplasmic reticulum]. MAR01910, no gene assigned. PMID 15209530. Rhea 39052, 39051; MetaNetX MNXR96713. Closed in the default model.
- ATP [cytosol] + cholesterol [cytosol] + H2O [cytosol] -> ADP [cytosol] + cholesterol [extracellular] + H+ [cytosol] + Pi [cytosol]. MAR01911, encoded by (ABCG5 and ABCG8) or ABCA1 or ABCG1. PMID 12663868, 16622704, 17404808. Rhea 39052, 39051; MetaNetX MNXR96713. Closed in the default model.
- cholesterol + PAPS -> cholesterol-sulfate + H+ + PAP in the cytosol. MAR01919 (EC 2.8.2.2), encoded by SULT2B1 or SULT1A3. KEGG R08977; MetaNetX MNXR112464.
- cholesterol-sulfate [cytosol] -> cholesterol-sulfate [endoplasmic reticulum]. MAR07949, no gene assigned. Closed in the default model.
- cholesterol-sulfate [cytosol] -> cholesterol-sulfate [extracellular]. Transport of Cholesterol Sulfate, Extracellular Space, within Lipoproteins, no gene assigned. PMID 10998465.
- cholesterol [cytosol] -> cholesterol [mitochondria]. MAR01915, no gene assigned. Rhea 39750, 39747. Closed in the default model.
- cholesterol [lysosome] <-> cholesterol [mitochondria]. MAR05046, encoded by STARD3. Rhea 39750, 39747; MetaNetX MNXR96700.
- cholesterol [cytosol] <-> cholesterol [lysosome]. MAR01917, encoded by HDLBP or NPC1. Rhea 39750, 39747; MetaNetX MNXR96700.
- cholesterol [lysosome] -> cholesterol [endoplasmic reticulum]. MAR05045, no gene assigned. Rhea 39750, 39747. Closed in the default model.
- cholesterol [cytosol] <-> cholesterol [endoplasmic reticulum]. MAR01530, no gene assigned. Rhea 39750, 39747.
- cholesterol [endoplasmic reticulum] -> cholesterol [mitochondria]. Cholesterol Intracellular Transport, no gene assigned. PMID 12370263, 12770731. Rhea 39750, 39747; MetaNetX MNXR96700. Closed in the default model.
- ATP [endoplasmic reticulum] + cholesterol [endoplasmic reticulum] + H2O [endoplasmic reticulum] -> ADP [endoplasmic reticulum] + cholesterol [extracellular] + H+ [endoplasmic reticulum] + Pi [endoplasmic reticulum]. ATP-Binding Cassette (ABC) Tcdb:3.A.1.204.5, encoded by ABCG5 and ABCG8. PMID 15209530. Rhea 39052, 39051; MetaNetX MNXR96713. Closed in the default model.
- cholesterol [cytosol] -> cholesterol [Golgi apparatus]. MAR01916, encoded by HDLBP or NPC1. Rhea 39750, 39747. Closed in the default model.
- ATP [cytosol] + cholesterol [Golgi apparatus] + H2O [cytosol] -> ADP [cytosol] + cholesterol [cytosol] + H+ [cytosol] + Pi [cytosol]. MAR08661, encoded by ABCA1. Rhea 39052, 39051; MetaNetX MNXR96717. Closed in the default model.
- fructose [cytosol] <-> fructose [extracellular]. MAR04321, encoded by SLC2A9 or SLC2A11 or SLC2A8 or SLC2A5 or SLC2A2 or SLC2A7. PMID 12750891. MetaNetX MNXR99663.
- fructose [extracellular] + Na+ [extracellular] -> fructose [cytosol] + Na+ [cytosol]. MAR08872, encoded by SLC5A9. MetaNetX MNXR99667. Closed in the default model.
- adenosine [cytosol] + inosine [extracellular] <-> adenosine [extracellular] + inosine [cytosol]. MAR04844 (EC 2.3.1.85), encoded by FASN. PMID 1550832, 8438778. MetaNetX MNXR105392.
- adenosine [extracellular] + Na+ [extracellular] -> adenosine [cytosol] + Na+ [cytosol]. MAR04845, encoded by SLC28A2 or SLC28A1 or SLC28A3. PMID 12856181, 10772724. MetaNetX MNXR95462. Closed in the default model.
- adenosine [cytosol] -> adenosine [extracellular]. MAR05032, encoded by SLC29A1 or SLC29A4 or SLC29A2. PMID 12838422, 12006583, 14747464, 16595656, 17187757, 17279066, 7479738. MetaNetX MNXR95460. Closed in the default model.
- adenosine [extracellular] + 2 Na+ [extracellular] -> adenosine [cytosol] + 2 Na+ [cytosol]. MAR06355, encoded by SLC28A3. PMID 12856181. MetaNetX MNXR95463. Closed in the default model.
- adenosine [cytosol] -> adenosine [mitochondria]. MAR05031, encoded by SLC29A1. PMID 12838422, 12006583, 14747464, 16595656, 17187757, 17279066, 7479738. MetaNetX MNXR95460. Closed in the default model.
- adenosine [cytosol] -> adenosine [lysosome]. MAR07714, encoded by SLC29A3. MetaNetX MNXR95460. Closed in the default model.
- adenosine [extracellular] + H+ [extracellular] -> adenosine [cytosol] + H+ [cytosol]. Adenosine Transport Cnt3, encoded by SLC29A4 or SLC28A3. Rhea 29990, 29987; MetaNetX MNXR95461. Closed in the default model.
- inosine [cytosol] -> inosine [extracellular]. MAR05042, encoded by SLC29A1 or SLC29A2. PMID 12838422, 12006583, 14747464, 16595656, 17187757, 17279066, 7479738. MetaNetX MNXR100849. Closed in the default model.
- inosine [extracellular] + Na+ [extracellular] -> inosine [cytosol] + Na+ [cytosol]. MAR06353, encoded by SLC28A2 or SLC28A3. PMID 12856181, 10772724. MetaNetX MNXR100851. Closed in the default model.
- H+ [extracellular] + inosine [extracellular] <-> H+ [cytosol] + inosine [cytosol]. Inosine Transport in via Proton Symport, Reversible, encoded by SLC28A3. Rhea 29214, 29211; MetaNetX MNXR100850.
- inosine [extracellular] + 2 Na+ [extracellular] -> inosine [cytosol] + 2 Na+ [cytosol]. MAR06357, encoded by SLC28A3. PMID 12856181. MetaNetX MNXR100852. Closed in the default model.
- inositol [cytosol] -> inositol [extracellular]. MAR04861, encoded by SLC2A13. PMID 10785372, 1313850, 1992775, 3085711, 7822436, 8240303. Rhea 60367, 60364; MetaNetX MNXR100841. Closed in the default model.
- inositol [extracellular] + Na+ [extracellular] -> inositol [cytosol] + Na+ [cytosol]. MAR08911, encoded by SLC5A3. MetaNetX MNXR100840.
- inositol [cytosol] -> inositol [endoplasmic reticulum]. MAR04860, no gene assigned. PMID 10785372, 1313850, 1992775, 3085711, 7822436, 8240303. MetaNetX MNXR100848.
- inositol [extracellular] + 2 Na+ [extracellular] -> inositol [cytosol] + 2 Na+ [cytosol]. MAR08912, encoded by SLC5A11 or SLC5A3. MetaNetX MNXR100847. Closed in the default model.
- H+ [extracellular] + inositol [extracellular] -> H+ [cytosol] + inositol [cytosol]. MAR09611, encoded by SLC2A13. Closed in the default model.
- ribose [cytosol] <-> ribose [extracellular]. MAR04958, no gene assigned. PMID 15234337. MetaNetX MNXR104036.
- H+ [extracellular] + ribose [extracellular] -> H+ [cytosol] + ribose [cytosol]. Ribose Transport in via Proton Symporter, no gene assigned. PMID 15234337. MetaNetX MNXR104037. Closed in the default model.
- Na+ [extracellular] + thymidine [extracellular] -> Na+ [cytosol] + thymidine [cytosol]. MAR04983, encoded by SLC28A1. PMID 12856181, 10772724. MetaNetX MNXR104819. Closed in the default model.
- thymidine [cytosol] -> thymidine [extracellular]. MAR05034, encoded by SLC29A1 or SLC29A2. PMID 12838422, 12006583, 14747464, 16595656, 17187757, 17279066, 7479738. MetaNetX MNXR104821. Closed in the default model.
- 2 Na+ [extracellular] + thymidine [extracellular] -> 2 Na+ [cytosol] + thymidine [cytosol]. MAR06356, encoded by SLC28A3. PMID 12856181. MetaNetX MNXR104820.
- thymidine [cytosol] -> thymidine [mitochondria]. MAR05033, encoded by SLC29A1. PMID 12838422, 12006583, 14747464, 16595656, 17187757, 17279066, 7479738. MetaNetX MNXR104821. Closed in the default model.
- thymidine [cytosol] -> thymidine [lysosome]. MAR07726, encoded by SLC29A3. MetaNetX MNXR104821. Closed in the default model.
- H+ [extracellular] + thymidine [extracellular] -> H+ [cytosol] + thymidine [cytosol]. Thymidine Transport in via Proton Symport Reversible, encoded by SLC28A3. Rhea 29958, 29955; MetaNetX MNXR104818. Closed in the default model.
- nicotinate [cytosol] -> nicotinate [extracellular]. MAR04989, no gene assigned. PMID 17928533. MetaNetX MNXR101808. Closed in the default model.
- H+ [extracellular] + nicotinate [extracellular] -> H+ [cytosol] + nicotinate [cytosol]. Transport of Nicotinate, encoded by SLC22A13. PMID 18411268, 15728713. MetaNetX MNXR101858. Closed in the default model.
- Na+ [extracellular] + nicotinate [extracellular] <-> Na+ [cytosol] + nicotinate [cytosol]. Nicotinate Transport by Smct1, encoded by SLC5A8.
- creatine [cytosol] <-> creatine [extracellular]. MAR04992, encoded by SLC6A8. PMID 11165387, 12110547, 12145274, 15918910, 3896131, 9386672. MetaNetX MNXR96886.
- creatine [extracellular] + 2 Na+ [extracellular] -> creatine [cytosol] + 2 Na+ [cytosol]. MAR08429, encoded by SLC6A8. MetaNetX MNXR96886.
- creatine [cytosol] -> creatine [mitochondria]. MAR08428, no gene assigned. MetaNetX MNXR96892. Closed in the default model.
- cytidine [cytosol] -> cytidine [extracellular]. MAR05003, encoded by SLC29A1 or SLC29A2. PMID 12838422, 12006583, 14747464, 16595656, 17187757, 17279066, 7479738. MetaNetX MNXR97043. Closed in the default model.
- cytidine [extracellular] + Na+ [extracellular] -> cytidine [cytosol] + Na+ [cytosol]. MAR05038, encoded by SLC28A1. PMID 12856181, 10772724. MetaNetX MNXR97045. Closed in the default model.
- cytidine [cytosol] <-> cytidine [mitochondria]. MAR07723, encoded by SLC29A1. MetaNetX MNXR97043.
- cytidine [cytosol] -> cytidine [nucleus]. MAR08447, no gene assigned. MetaNetX MNXR97047. Closed in the default model.
- cytidine [cytosol] -> cytidine [lysosome]. MAR07722, encoded by SLC29A3. MetaNetX MNXR97043. Closed in the default model.
- cytidine [extracellular] + H+ [extracellular] <-> cytidine [cytosol] + H+ [cytosol]. Cytidine Transport in via Proton Symport, Reversible, encoded by SLC28A3. Rhea 29986, 29983; MetaNetX MNXR97044.
- cytidine [extracellular] + 2 Na+ [extracellular] -> cytidine [cytosol] + 2 Na+ [cytosol]. MAR06361, encoded by SLC28A3. PMID 12856181. MetaNetX MNXR97046. Closed in the default model.
- deoxyuridine [cytosol] <-> deoxyuridine [extracellular]. MAR05008, encoded by SLC29A1 or SLC29A2. PMID 12838422, 12006583, 14747464, 16595656, 17187757, 17279066, 7479738. MetaNetX MNXR97819.
- deoxyuridine [extracellular] + Na+ [extracellular] -> deoxyuridine [cytosol] + Na+ [cytosol]. MAR06352, encoded by SLC28A2 or SLC28A1 or SLC28A3. PMID 12856181, 10772724. MetaNetX MNXR106295. Closed in the default model.
- deoxyuridine [cytosol] -> deoxyuridine [nucleus]. MAR08868, no gene assigned. MetaNetX MNXR97822. Closed in the default model.
- deoxyuridine [extracellular] + 2 Na+ [extracellular] -> deoxyuridine [cytosol] + 2 Na+ [cytosol]. MAR06362, encoded by SLC28A3. PMID 12856181. Closed in the default model.
- spermine [cytosol] <-> spermine [extracellular]. MAR05013, encoded by SLC22A1. PMID 1526979.
- H+ [cytosol] + spermine [extracellular] -> H+ [extracellular] + spermine [cytosol]. Spermine Transport via Proton Antiport, no gene assigned. PMID 21749716. MetaNetX MNXR104501. Closed in the default model.
- ascorbate [extracellular] + Na+ [extracellular] -> ascorbate [cytosol] + Na+ [cytosol]. MAR05021, encoded by SLC23A2 or SLC23A1. PMID 14977409. MetaNetX MNXR96049. Closed in the default model.
- ascorbate [cytosol] <-> ascorbate [extracellular]. MAR08618, no gene assigned. MetaNetX MNXR96048.
- ascorbate [extracellular] + 2 Na+ [extracellular] -> ascorbate [cytosol] + 2 Na+ [cytosol]. MAR06275, encoded by SLC23A2 or SLC23A1. PMID 12845532. MetaNetX MNXR96050. Closed in the default model.
- ascorbate [extracellular] + ATP [cytosol] + H2O [cytosol] + 2 Na+ [extracellular] -> ADP [cytosol] + ascorbate [cytosol] + H+ [cytosol] + 2 Na+ [cytosol] + Pi [cytosol]. Transport of L-Ascorbate by Svct1 Or Svct2 Transporter, encoded by SLC23A2 or SLC23A1. PMID 18094143, 11396616, 17222174. MetaNetX MNXR96046. Closed in the default model.
- uridine [cytosol] -> uridine [extracellular]. MAR05035, encoded by SLC29A1 or SLC29A2. PMID 12838422, 12006583, 14747464, 16595656, 17187757, 17279066, 7479738. MetaNetX MNXR105165. Closed in the default model.
- Na+ [extracellular] + uridine [extracellular] -> Na+ [cytosol] + uridine [cytosol]. MAR06351, encoded by SLC28A2 or SLC28A1. PMID 12856181, 10772724. MetaNetX MNXR105167. Closed in the default model.